model (jonovik/memote-salarecon-7), a genome-scale metabolic model of Salmo salar: subsystems with one or two reactions
The model file names no subsystems; reactions are grouped by the subsystem or pathway that their identifiers have in BiGG, VMH, KEGG or MetaCyc, so a group may be only a fragment of its pathway.

1. aminoadipate aminotransferase, EC 2.6.1.39
   2-Oxoglutarate + L-2-Aminoadipate <=> 2-Oxoadipate + L-Glutamate  (mitochondria)
   Genes: aadat
Subsystem: Lysine biosynthesis

1. glutamic-oxaloacetic transaminase, EC 2.6.1.1
   2-Oxoglutarate + L-Tyrosine => 3-4-Hydroxyphenylpyruvate + L-Glutamate  (cytosol)
   Genes: got1 or LOC106560816 or LOC106562243 or LOC106564367 or LOC106573756 or got1l1 or LOC106587404 or LOC106589763 or LOC106591181
2. 4-hydroxyphenylpyruvate dioxygenase, EC 1.13.11.27
   3-4-Hydroxyphenylpyruvate + O2 => CO2 + Homogentisate  (cytosol)
   Genes: hpda or LOC106579929 or LOC106585509
Subsystem: Ubiquinone and other terpenoid-quinone biosynthesis

1. carbonic anhydrase, EC 4.2.1.1
   CO2 + H2O <=> HCO3 + H+  (mitochondria)
   Genes: cahz or cah12 or LOC106560932 or LOC106561977 or car15 or LOC106566382 or LOC106568872 or LOC106569481 or LOC106569486 or LOC106569487 or ca9 or ca6 or LOC106573636 or LOC106575022 or LOC106581086 or ca12 or ca7 or LOC106590208 or LOC106599341 or LOC106599582 or ca4a or LOC106605785 or LOC106612801
Subsystem: Nitrogen metabolism

1. Dihydropteridine reductase, EC 1.5.1.34
   6,7-Dihydrobiopterin + NADH + H+ <=> NAD + Tetrahydrobiopterin  (cytosol)
   Genes: dhpr or LOC106604536 or LOC106611553
Subsystem: Folate biosynthesis

1. enoyl-CoA hydratase, EC 4.2.1.17
   2-Butenoyl-CoA + H2O => S-3-hydroxybutanoyl-CoA  (mitochondria)
   Genes: echs1 or ehhadh or LOC106603767 or LOC106611334
Subsystem: unsaturated, even numbered fatty acid beta-oxidation

1. fructose-bisphosphate aldolase, EC 4.1.2.13
   D-Fructose_1,6-bisphosphate <=> D-Glyceraldehyde_3-phosphate + Glycerone_phosphate  (cytosol)
   Genes: aldob or LOC100194623 or LOC100194624 or alf1 or LOC100196688 or aldoaa or LOC106583908 or LOC106604855 or LOC106612788 or aldocb
Subsystem: Methane metabolism

1. G3PDH / glycerol-3-phosphate dehydrogenase (NAD), EC 1.1.1.8
   Glycerone_phosphate + NADH + H+ => NAD + sn-Glycerol_3-phosphate  (cytosol)
   Genes: LOC100136539 or LOC106566713 or LOC106571950 or LOC106574437 or LOC106575257 or LOC106583703 or LOC123727366 or LOC106594695
Subsystem: Glycerophospholipid metabolism

1. hexokinase I, EC 2.7.1.1
   ATP + D-Mannose => ADP + D-Mannose_6-phosphate + H+  (cytosol)
   Genes: LOC106564733 or LOC106568009 or LOC106580495 or hk2 or LOC106587516 or LOC106589825 or hk1 or hkdc1
2. mannose-6-phosphate isomerase, EC 5.3.1.8
   D-Mannose_6-phosphate <=> beta-D-Fructose_6-phosphate  (cytosol)
   Genes: LOC106560745 or LOC106584640 or LOC106584640 or 106598087 or 106598407 or 106599274 or 106599405 or 106599478 or LOC106584640 or LOC106584640 or 106599952 or 106600053
Subsystem: Fructose and mannose metabolism

1. inorganic pyrophosphatase, EC 3.6.1.1
   H2O + Pyrophosphate => 2 Orthophosphate  (cytosol)
   Genes: LOC106560865 or LOC106577215 or LOC106577348 or LOC106577390 or LOC106592890 or LOC106602282 or LOC106608436 or LOC106602282 or LOC106610355 or LOC106577348
Subsystem: (aminomethyl)phosphonate degradation

1. 2-oxoglutarate dehydrogenase, EC 1.2.4.2
   2-Oxoadipate + CoA + NAD => CO2 + Glutaryl-CoA + NADH  (mitochondria)
   Genes: ogdhb
Subsystem: Tryptophan metabolism

1. sulfite oxidase, EC 1.8.3.1
   H2O + O2 + Sulfite => H2O2 + Sulfate  (cytosol)
   Genes: suox
Subsystem: Sulfur metabolism

1. UTP--glucose-1-phosphate uridylyltransferase, EC 2.7.7.9
   UTP + alpha-D-Glucose_1-phosphate => Pyrophosphate + UDPglucose  (cytosol)
   Genes: ugpa or LOC106585850 or LOC106595143
Subsystem: Pentose and glucuronate interconversions